One subsystem of Generated by homology with MetaCyc database (JunGeng/Microbiota-D3), a genome-scale metabolic model of an organism or community that the file does not name: 4 reactions and 4 genes.

- (R)-glycerate + NAD(P)+ <-> NADH-P-OR-NOP + hydroxypyruvate + H+ in the system. hydroxypyruvate reductase;hydroxypyruvate oxidoreductase;hydroxypyruvate reductase Me (EC 1.1.1.81), encoded by WP_012741265.1.
- L-serine + H4PteGlun <-> glycine + (-)CH2H4folate + H2O in the system. serine hydroxymethyltransferase;5,10-methylenetetrahydrofolate:glycine hydroxymethyltransferase (EC 2.1.2.1), encoded by WP_012741982.1.
- ATP + (R)-glycerate -> 2-phospho-D-glycerate + ADP + H+ in the system. glycerate 2-kinase (EC 2.7.1.165), encoded by WP_012741430.1.
- 2-phospho-D-glycerate <-> phosphoenolpyruvate + H2O in the system. enolase;phosphoglycerate enolase;phosphopyruvate hydratase (EC 4.2.1.11), encoded by WP_015568345.1.

Genes: WP_012741265.1, WP_012741982.1, WP_012741430.1, WP_015568345.1

Subsystem: formaldehyde assimilation I (serine pathway)